Ubiquinone and other terpenoid-quinone biosynthesis in Bacteroides nordii CL02T12C05
Subsystem of AGORA 1.03 Bacteroides nordii CL02T12C05, a genome-scale metabolic model of Bacteroides nordii CL02T12C05. It holds 18 reactions and 11 genes.

1. isochorismate synthase (ICHORS), EC 5.4.4.2
   chorismate ⇌ Isochorismate  (cytosol)
   Genes: 997884.3.peg.1744

2. 2-succinyl-5-enolpyruvyl-6-hydroxy-3-cyclohexene-1-carboxylic-acid synthase (SEPHCHS)
   2-Oxoglutarate + H+ + Isochorismate → 2-Succinyl-5-enolpyruvyl-6-hydroxy-3-cyclohexene-1-carboxylate + CO2  (cytosol)
   Genes: 997884.3.peg.1745

3. 2-Octaprenylphenol hydroxylase (anaerobic) (OPHHX3)
   2-Octaprenylphenol + 2 ATP + 3 H2O + NAD+ → 2-Octaprenyl-6-hydroxyphenol + 2 ADP + 3 H+ + NADH + 2 phosphate  (cytosol)

4. 2-octaprenyl-6-hydroxyphenol methylase (OHPHM), EC 2.1.1.222
   2-Octaprenyl-6-hydroxyphenol + S-Adenosyl-L-methionine → 2-Octaprenyl-6-methoxyphenol + S-Adenosyl-L-homocysteine + H+  (cytosol)
   Genes: 997884.3.peg.364

5. 2-octaprenyl-6-methoxyphenol hydroxylase (anaerobic) (OMPHHX3)
   2-Octaprenyl-6-methoxyphenol + 2 ATP + 3 H2O + NAD+ → 2-Octaprenyl-6-methoxy-1,4-benzoquinol + 2 ADP + 3 H+ + NADH + 2 phosphate  (cytosol)

6. 2-Octaprenyl-6-methoxy-benzoquinol methylase (OMBZLM), EC 2.1.1.201
   2-Octaprenyl-6-methoxy-1,4-benzoquinol + S-Adenosyl-L-methionine → 2-Octaprenyl-3-methyl-6-methoxy- 1,4-benzoquinol + S-Adenosyl-L-homocysteine + H+  (cytosol)
   Genes: 997884.3.peg.1241

7. 2-Octaprenyl-3-methyl-6-methoxy-1,4-benzoquinol hydroxylase (anaerobic) (OMMBLHX3)
   2-Octaprenyl-3-methyl-6-methoxy- 1,4-benzoquinol + 2 ATP + 3 H2O + NAD+ → 2-Octaprenyl-3-methyl-5-hydroxy-6-methoxy-1,4-benzoquinol + 2 ADP + 3 H+ + NADH + 2 phosphate  (cytosol)

8. 3-Dimethylubiquinonol 3-methyltransferase (DMQMT), EC 2.1.1.64
   2-Octaprenyl-3-methyl-5-hydroxy-6-methoxy-1,4-benzoquinol + S-Adenosyl-L-methionine → S-Adenosyl-L-homocysteine + H+ + Ubiquinol-8  (cytosol)
   Genes: 997884.3.peg.364

9. S-adenosylmethione:2-demthylmenaquinone methyltransferase (menaquinone 8) (AMMQT8r)
   2-Demethylmenaquinone 8 + S-Adenosyl-L-methionine ⇌ S-Adenosyl-L-homocysteine + H+ + Menaquinone 8  (cytosol)
   Genes: g.28918.CDS.940

10. 2-heptaprenyl-1,4-naphthoquinone methyltransferase (EC 2.1.1.163) (PHYQS)
   S-Adenosyl-L-methionine + Demethylphylloquinone ⇌ S-Adenosyl-L-homocysteine + H+ + phylloquinone  (cytosol)
   Genes: g.28918.CDS.940 or g.28918.CDS.940

11. O-succinylbenzoate-CoA synthase (SUCBZS), EC 4.2.1.113
   2-Succinyl-6-hydroxy-2,4-cyclohexadiene-1-carboxylate → H2O + o-Succinylbenzoate  (cytosol)
   Genes: 997884.3.peg.1747

12. o-succinylbenzoate-CoA ligase (SUCBZL), EC 6.2.1.26
   ATP + CoA + o-Succinylbenzoate → AMP + Diphosphate + O-Succinylbenzoyl-CoA  (cytosol)
   Genes: 997884.3.peg.1748

13. 1,4-dihydroxy-2-naphthoyl-CoA synthase (DHNAS)
   H+ + O-Succinylbenzoyl-CoA → 1,4-Dihydroxy-2-naphthoyl-CoA + H2O  (cytosol)
   Genes: 997884.3.peg.1746

14. naphthoate synthase (NPHS), EC 4.1.3.36
   O-Succinylbenzoyl-CoA → CoA + 1,4-Dihydroxy-2-naphthoate  (cytosol)
   Genes: g.28918.CDS.1415

15. 1,4-dihydroxy-2-naphthoate octaprenyltransferase (EC 2.5.1.74) (DHNAOPT)
   1,4-Dihydroxy-2-naphthoate + Phytyl diphosphate ⇌ CO2 + Demethylphylloquinone + H+ + Diphosphate  (cytosol)
   Genes: g.28918.CDS.3648

16. 1,4-dihydroxy-2-naphthoate octaprenyltransferase (DHNAOT)
   1,4-Dihydroxy-2-naphthoate + all-trans-Octaprenyl diphosphate → 2-Demethylmenaquinone 8 + CO2 + H+ + Diphosphate  (cytosol)
   Genes: 997884.3.peg.3847

17. 1,4-dihydroxy-2-naphthoate octaprenyltransferase (DHNAOT4), EC 2.5.1.74
   1,4-Dihydroxy-2-naphthoate + H+ + all-trans-Octaprenyl diphosphate → 2-Demethylmenaquinol 8 + CO2 + Diphosphate  (cytosol)
   Genes: g.28918.CDS.3648

18. S-adenosylmethione:2-demthylmenaquinole methyltransferase (menaquinone 8) (AMMQLT8), EC 2.1.1.163
   2-Demethylmenaquinol 8 + S-Adenosyl-L-methionine → S-Adenosyl-L-homocysteine + H+ + Menaquinol 8  (cytosol)
   Genes: 997884.3.peg.1241